modelKMX_HSA (edkerk/pcSecYeastSpecies): Transport (part 23 of 101)
Organism: an organism or community that the file does not name
21474 reactions and 269 genes.
The model file names no subsystems; reactions are grouped by the subsystem or pathway that their identifiers have in BiGG, VMH, KEGG or MetaCyc, so a group may be only a fragment of its pathway.

- 130 H2O[endoplasmic reticulum] + 130 ATP [endoplasmic reticulum] + KLMA_40539_GPI_G6_M9_misf2 [endoplasmic reticulum] → 130 H+[endoplasmic reticulum] + 130 phosphate [endoplasmic reticulum] + 130 ADP [endoplasmic reticulum] + KLMA_40539_GPI_G6_M9_misfolding_acc [endoplasmic reticulum]. KLMA 40539 GPI G6 M9 cycle accumulation sec acc kar2p complex, no gene assigned.
- 3 H2O[endoplasmic reticulum] + KLMA_40569_G3M9 [endoplasmic reticulum] → 3 D-glucose[endoplasmic reticulum] + KLMA_40569_G2M9 [endoplasmic reticulum]. KLMA_40569_ERNG_FLI_NG_Cwh41p_complex ER Glycan trimming I, no gene assigned.
- 3 H2O[endoplasmic reticulum] + KLMA_40569_G2M9 [endoplasmic reticulum] → 3 D-glucose[endoplasmic reticulum] + KLMA_40569_G1M9 [endoplasmic reticulum]. KLMA_40569_ERNG_FLII_NG_Rot2p_complex ER Glycan trimming II, no gene assigned.
- 3 H2O[endoplasmic reticulum] + KLMA_40569_G1M9 [endoplasmic reticulum] → 3 D-glucose[endoplasmic reticulum] + KLMA_40569_M9 [endoplasmic reticulum]. KLMA_40569_ERNG_FLIII_NG_Rot2p_complex ER Glycan trimming III, no gene assigned.
- 3 H2O[endoplasmic reticulum] + KLMA_40569_M9 [endoplasmic reticulum] → 3 D-mannose [endoplasmic reticulum] + KLMA_40569_M8 [endoplasmic reticulum]. KLMA_40569_ERNG_FLIV_NG_Mns1p_complex ER demanosylation I, no gene assigned.
- H2O[endoplasmic reticulum] + GTP [endoplasmic reticulum] + KLMA_40569_M8 [endoplasmic reticulum] → H+[endoplasmic reticulum] + GDP [endoplasmic reticulum] + phosphate [endoplasmic reticulum] + KLMA_40569_M8_COP_coated [endoplasmic reticulum]. KLMA_40569_M8_COPII_TransM_ERGL1B_sec_Sec12p_Sar1p_Sec23p_Sec24p_Bet1p_Bos1p_complex Pre budding complex forming for soluble proteins, no gene assigned.
- KLMA_40569_M8_COP_coated [endoplasmic reticulum] → KLMA 40569 M8 COP coated [cytoplasm]. KLMA_40569_M8_COPII_common_ERGLA_Sec12p_Sar1p_Sec23p_Sec24p_Erv29p COPII formation, no gene assigned.
- H2O [cytoplasm] + GTP [cytoplasm] + KLMA 40569 M8 COP coated [cytoplasm] → H+ [cytoplasm] + phosphate [cytoplasm] + GDP [cytoplasm] + KLMA 40569 M8[Golgi] [Golgi]. KLMA_40569_M8_COPII_common_ERGLA_Ypt1p_Uso1p_bug1p_Bet3p_Bet5p_Trs20p_Trs23p_Trs31p_Trs33p COPII fusion, no gene assigned.
- 15 H2O[endoplasmic reticulum] + 15 ATP [endoplasmic reticulum] + KLMA_40569_M9 [endoplasmic reticulum] → 15 H+[endoplasmic reticulum] + 15 phosphate [endoplasmic reticulum] + 15 ADP [endoplasmic reticulum] + KLMA_40569_M9_misf [endoplasmic reticulum]. KLMA 40569 M9 ERAD misfold sec Kar2p complex, no gene assigned.
- 3 H2O[endoplasmic reticulum] + KLMA_40569_M9_misf_G1 [endoplasmic reticulum] → 3 D-mannose [endoplasmic reticulum] + KLMA_40569_M9_misf_G2 [endoplasmic reticulum]. KLMA_40569_M9_ER demanosylation_s_ERAD3A_sec_Mns1p_complex, no gene assigned.
- 3 H2O[endoplasmic reticulum] + KLMA_40569_M9_misf_G2 [endoplasmic reticulum] → 3 D-mannose [endoplasmic reticulum] + KLMA_40569_M9_misf_G3 [endoplasmic reticulum]. KLMA_40569_M9_ERNG_FL_NG_Htm1p_Pdi1P complex ER demanosylation, no gene assigned.
- 150 H2O[endoplasmic reticulum] + 150 ATP [endoplasmic reticulum] + KLMA_40569_M9_misf2 [endoplasmic reticulum] → 150 H+[endoplasmic reticulum] + 150 phosphate [endoplasmic reticulum] + 150 ADP [endoplasmic reticulum] + KLMA_40569_M9_misfolding_acc [endoplasmic reticulum]. KLMA 40569 M9 cycle accumulation sec acc kar2p complex, no gene assigned.
- 21 H2O[endoplasmic reticulum] + 21 ATP [endoplasmic reticulum] + KLMA_40573 [endoplasmic reticulum] → 21 H+[endoplasmic reticulum] + 21 phosphate [endoplasmic reticulum] + 21 ADP [endoplasmic reticulum] + KLMA_40573_misf [endoplasmic reticulum]. KLMA 40573 ERAD misfold sec Kar2p complex, no gene assigned.
- 210 H2O[endoplasmic reticulum] + 210 ATP [endoplasmic reticulum] + KLMA_40573_misf2 [endoplasmic reticulum] → 210 H+[endoplasmic reticulum] + 210 phosphate [endoplasmic reticulum] + 210 ADP [endoplasmic reticulum] + KLMA_40573_misfolding_acc [endoplasmic reticulum]. KLMA 40573 cycle accumulation sec acc kar2p complex, no gene assigned.
- H2O[endoplasmic reticulum] + GTP [endoplasmic reticulum] + KLMA_40573 [endoplasmic reticulum] → H+[endoplasmic reticulum] + GDP [endoplasmic reticulum] + phosphate [endoplasmic reticulum] + KLMA_40573_COP_coated [endoplasmic reticulum]. KLMA_40573_COPII_TransM_ERGL1B_sec_Sec12p_Sar1p_Sec23p_Sec24p_Bet1p_Bos1p_complex Pre budding complex forming for soluble proteins, no gene assigned.
- KLMA_40573_COP_coated [endoplasmic reticulum] → KLMA 40573 COP coated [cytoplasm]. KLMA_40573_COPII_common_ERGLA_Sec12p_Sar1p_Sec23p_Sec24p_Erv29p COPII formation, no gene assigned.
- H2O [cytoplasm] + GTP [cytoplasm] + KLMA 40573 COP coated [cytoplasm] → H+ [cytoplasm] + phosphate [cytoplasm] + GDP [cytoplasm] + KLMA_40573[Golgi] [Golgi]. KLMA_40573_COPII_common_ERGLA_Ypt1p_Uso1p_bug1p_Bet3p_Bet5p_Trs20p_Trs23p_Trs31p_Trs33p COPII fusion, no gene assigned.
- 6 H2O[endoplasmic reticulum] + KLMA_40583_G3M9 [endoplasmic reticulum] → 6 D-glucose[endoplasmic reticulum] + KLMA_40583_G2M9 [endoplasmic reticulum]. KLMA_40583_ERNG_FLI_NG_Cwh41p_complex ER Glycan trimming I, no gene assigned.
- 6 H2O[endoplasmic reticulum] + KLMA_40583_G2M9 [endoplasmic reticulum] → 6 D-glucose[endoplasmic reticulum] + KLMA_40583_G1M9 [endoplasmic reticulum]. KLMA_40583_ERNG_FLII_NG_Rot2p_complex ER Glycan trimming II, no gene assigned.
- 6 H2O[endoplasmic reticulum] + KLMA_40583_G1M9 [endoplasmic reticulum] → 6 D-glucose[endoplasmic reticulum] + KLMA_40583_M9 [endoplasmic reticulum]. KLMA_40583_ERNG_FLIII_NG_Rot2p_complex ER Glycan trimming III, no gene assigned.
- 6 H2O[endoplasmic reticulum] + KLMA_40583_M9 [endoplasmic reticulum] → 6 D-mannose [endoplasmic reticulum] + KLMA_40583_M8 [endoplasmic reticulum]. KLMA_40583_ERNG_FLIV_NG_Mns1p_complex ER demanosylation I, no gene assigned.
- H2O[endoplasmic reticulum] + GTP [endoplasmic reticulum] + KLMA_40583_M8 [endoplasmic reticulum] → H+[endoplasmic reticulum] + GDP [endoplasmic reticulum] + phosphate [endoplasmic reticulum] + KLMA_40583_M8_COP_coated [endoplasmic reticulum]. KLMA_40583_M8_COPII_TransM_ERGL1B_sec_Sec12p_Sar1p_Sec23p_Sec24p_Bet1p_Bos1p_complex Pre budding complex forming for soluble proteins, no gene assigned.
- KLMA_40583_M8_COP_coated [endoplasmic reticulum] → KLMA 40583 M8 COP coated [cytoplasm]. KLMA_40583_M8_COPII_common_ERGLA_Sec12p_Sar1p_Sec23p_Sec24p_Erv29p COPII formation, no gene assigned.
- H2O [cytoplasm] + GTP [cytoplasm] + KLMA 40583 M8 COP coated [cytoplasm] → H+ [cytoplasm] + phosphate [cytoplasm] + GDP [cytoplasm] + KLMA 40583 M8[Golgi] [Golgi]. KLMA_40583_M8_COPII_common_ERGLA_Ypt1p_Uso1p_bug1p_Bet3p_Bet5p_Trs20p_Trs23p_Trs31p_Trs33p COPII fusion, no gene assigned.
- 14 H2O[endoplasmic reticulum] + 14 ATP [endoplasmic reticulum] + KLMA_40583_M9 [endoplasmic reticulum] → 14 H+[endoplasmic reticulum] + 14 phosphate [endoplasmic reticulum] + 14 ADP [endoplasmic reticulum] + KLMA_40583_M9_misf [endoplasmic reticulum]. KLMA 40583 M9 ERAD misfold sec Kar2p complex, no gene assigned.
- 6 H2O[endoplasmic reticulum] + KLMA_40583_M9_misf_G1 [endoplasmic reticulum] → 6 D-mannose [endoplasmic reticulum] + KLMA_40583_M9_misf_G2 [endoplasmic reticulum]. KLMA_40583_M9_ER demanosylation_s_ERAD3A_sec_Mns1p_complex, no gene assigned.
- 6 H2O[endoplasmic reticulum] + KLMA_40583_M9_misf_G2 [endoplasmic reticulum] → 6 D-mannose [endoplasmic reticulum] + KLMA_40583_M9_misf_G3 [endoplasmic reticulum]. KLMA_40583_M9_ERNG_FL_NG_Htm1p_Pdi1P complex ER demanosylation, no gene assigned.
- 6-O-2-O-((2-aminoethyl)phosphoryl)-alpha-D-mannosyl-(1-2)-{alpha-D-mannosyl-2-O-((2-aminoethyl)phosphoryl)-(1-2)-alpha-D-mannosyl-(1-6)-2-O-((2-aminoethyl)phosphoryl)-alpha-D-mannosyl-(1-4)-alpha-D-glucosaminyl}-O-acyl-1-phosphatidyl-1D-myo-inositol [endoplasmic reticulum] + KLMA_10260 [endoplasmic reticulum] → H2O[endoplasmic reticulum] + KLMA_10260_GPI_G1 [endoplasmic reticulum]. KLMA_10260_GPI_the luminal part of the protein is attached to a GPI anchor via a phosphoethanolaminethe luminal part of the protein is attached to a GPI anchor via a phosphoethanolamine_GPIR_complex, no gene assigned.
- KLMA_10260_GPI_G1 [endoplasmic reticulum] → palmitate [endoplasmic reticulum membrane] + KLMA_10260_GPI_G2 [endoplasmic reticulum]. KLMA_10260_GPI_removes the acyl chain from the inositol_Bst1p, no gene assigned.
- 140 H2O[endoplasmic reticulum] + 140 ATP [endoplasmic reticulum] + KLMA_40583_M9_misf2 [endoplasmic reticulum] → 140 H+[endoplasmic reticulum] + 140 phosphate [endoplasmic reticulum] + 140 ADP [endoplasmic reticulum] + KLMA_40583_M9_misfolding_acc [endoplasmic reticulum]. KLMA 40583 M9 cycle accumulation sec acc kar2p complex, no gene assigned.
- 2 H2O[endoplasmic reticulum] + KLMA_40592_G3M9 [endoplasmic reticulum] → 2 D-glucose[endoplasmic reticulum] + KLMA_40592_G2M9 [endoplasmic reticulum]. KLMA_40592_ERNG_FLI_NG_Cwh41p_complex ER Glycan trimming I, no gene assigned.
- 2 H2O[endoplasmic reticulum] + KLMA_40592_G2M9 [endoplasmic reticulum] → 2 D-glucose[endoplasmic reticulum] + KLMA_40592_G1M9 [endoplasmic reticulum]. KLMA_40592_ERNG_FLII_NG_Rot2p_complex ER Glycan trimming II, no gene assigned.
- 2 H2O[endoplasmic reticulum] + KLMA_40592_G1M9 [endoplasmic reticulum] → 2 D-glucose[endoplasmic reticulum] + KLMA_40592_M9 [endoplasmic reticulum]. KLMA_40592_ERNG_FLIII_NG_Rot2p_complex ER Glycan trimming III, no gene assigned.
- 2 H2O[endoplasmic reticulum] + KLMA_40592_M9 [endoplasmic reticulum] → 2 D-mannose [endoplasmic reticulum] + KLMA_40592_M8 [endoplasmic reticulum]. KLMA_40592_ERNG_FLIV_NG_Mns1p_complex ER demanosylation I, no gene assigned.
- H2O[endoplasmic reticulum] + GTP [endoplasmic reticulum] + KLMA_40592_M8 [endoplasmic reticulum] → H+[endoplasmic reticulum] + GDP [endoplasmic reticulum] + phosphate [endoplasmic reticulum] + KLMA_40592_M8_COP_coated [endoplasmic reticulum]. KLMA_40592_M8_COPII_TransM_ERGL1B_sec_Sec12p_Sar1p_Sec23p_Sec24p_Bet1p_Bos1p_complex Pre budding complex forming for soluble proteins, no gene assigned.
- KLMA_40592_M8_COP_coated [endoplasmic reticulum] → KLMA 40592 M8 COP coated [cytoplasm]. KLMA_40592_M8_COPII_common_ERGLA_Sec12p_Sar1p_Sec23p_Sec24p_Erv29p COPII formation, no gene assigned.
- H2O [cytoplasm] + GTP [cytoplasm] + KLMA 40592 M8 COP coated [cytoplasm] → H+ [cytoplasm] + phosphate [cytoplasm] + GDP [cytoplasm] + KLMA 40592 M8[Golgi] [Golgi]. KLMA_40592_M8_COPII_common_ERGLA_Ypt1p_Uso1p_bug1p_Bet3p_Bet5p_Trs20p_Trs23p_Trs31p_Trs33p COPII fusion, no gene assigned.
- 8 H2O[endoplasmic reticulum] + 8 ATP [endoplasmic reticulum] + KLMA_40592_M9 [endoplasmic reticulum] → 8 H+[endoplasmic reticulum] + 8 phosphate [endoplasmic reticulum] + 8 ADP [endoplasmic reticulum] + KLMA_40592_M9_misf [endoplasmic reticulum]. KLMA 40592 M9 ERAD misfold sec Kar2p complex, no gene assigned.
- 2 H2O[endoplasmic reticulum] + KLMA_40592_M9_misf_G1 [endoplasmic reticulum] → 2 D-mannose [endoplasmic reticulum] + KLMA_40592_M9_misf_G2 [endoplasmic reticulum]. KLMA_40592_M9_ER demanosylation_s_ERAD3A_sec_Mns1p_complex, no gene assigned.
- 2 H2O[endoplasmic reticulum] + KLMA_40592_M9_misf_G2 [endoplasmic reticulum] → 2 D-mannose [endoplasmic reticulum] + KLMA_40592_M9_misf_G3 [endoplasmic reticulum]. KLMA_40592_M9_ERNG_FL_NG_Htm1p_Pdi1P complex ER demanosylation, no gene assigned.
- 80 H2O[endoplasmic reticulum] + 80 ATP [endoplasmic reticulum] + KLMA_40592_M9_misf2 [endoplasmic reticulum] → 80 H+[endoplasmic reticulum] + 80 phosphate [endoplasmic reticulum] + 80 ADP [endoplasmic reticulum] + KLMA_40592_M9_misfolding_acc [endoplasmic reticulum]. KLMA 40592 M9 cycle accumulation sec acc kar2p complex, no gene assigned.
- 3 H2O[endoplasmic reticulum] + KLMA_40627_G3M9 [endoplasmic reticulum] → 3 D-glucose[endoplasmic reticulum] + KLMA_40627_G2M9 [endoplasmic reticulum]. KLMA_40627_ERNG_FLI_NG_Cwh41p_complex ER Glycan trimming I, no gene assigned.
- 3 H2O[endoplasmic reticulum] + KLMA_40627_G2M9 [endoplasmic reticulum] → 3 D-glucose[endoplasmic reticulum] + KLMA_40627_G1M9 [endoplasmic reticulum]. KLMA_40627_ERNG_FLII_NG_Rot2p_complex ER Glycan trimming II, no gene assigned.
- 3 H2O[endoplasmic reticulum] + KLMA_40627_G1M9 [endoplasmic reticulum] → 3 D-glucose[endoplasmic reticulum] + KLMA_40627_M9 [endoplasmic reticulum]. KLMA_40627_ERNG_FLIII_NG_Rot2p_complex ER Glycan trimming III, no gene assigned.
- 3 H2O[endoplasmic reticulum] + KLMA_40627_M9 [endoplasmic reticulum] → 3 D-mannose [endoplasmic reticulum] + KLMA_40627_M8 [endoplasmic reticulum]. KLMA_40627_ERNG_FLIV_NG_Mns1p_complex ER demanosylation I, no gene assigned.
- H2O[endoplasmic reticulum] + GTP [endoplasmic reticulum] + KLMA_40627_M8 [endoplasmic reticulum] → H+[endoplasmic reticulum] + GDP [endoplasmic reticulum] + phosphate [endoplasmic reticulum] + KLMA_40627_M8_COP_coated [endoplasmic reticulum]. KLMA_40627_M8_COPII_TransM_ERGL1B_sec_Sec12p_Sar1p_Sec23p_Sec24p_Bet1p_Bos1p_complex Pre budding complex forming for soluble proteins, no gene assigned.
- KLMA_40627_M8_COP_coated [endoplasmic reticulum] → KLMA 40627 M8 COP coated [cytoplasm]. KLMA_40627_M8_COPII_common_ERGLA_Sec12p_Sar1p_Sec23p_Sec24p_Erv29p COPII formation, no gene assigned.
- H2O [cytoplasm] + GTP [cytoplasm] + KLMA 40627 M8 COP coated [cytoplasm] → H+ [cytoplasm] + phosphate [cytoplasm] + GDP [cytoplasm] + KLMA 40627 M8[Golgi] [Golgi]. KLMA_40627_M8_COPII_common_ERGLA_Ypt1p_Uso1p_bug1p_Bet3p_Bet5p_Trs20p_Trs23p_Trs31p_Trs33p COPII fusion, no gene assigned.
- 16 H2O[endoplasmic reticulum] + 16 ATP [endoplasmic reticulum] + KLMA_40627_M9 [endoplasmic reticulum] → 16 H+[endoplasmic reticulum] + 16 phosphate [endoplasmic reticulum] + 16 ADP [endoplasmic reticulum] + KLMA_40627_M9_misf [endoplasmic reticulum]. KLMA 40627 M9 ERAD misfold sec Kar2p complex, no gene assigned.
- 3 H2O[endoplasmic reticulum] + KLMA_40627_M9_misf_G1 [endoplasmic reticulum] → 3 D-mannose [endoplasmic reticulum] + KLMA_40627_M9_misf_G2 [endoplasmic reticulum]. KLMA_40627_M9_ER demanosylation_s_ERAD3A_sec_Mns1p_complex, no gene assigned.
- 3 H2O[endoplasmic reticulum] + KLMA_40627_M9_misf_G2 [endoplasmic reticulum] → 3 D-mannose [endoplasmic reticulum] + KLMA_40627_M9_misf_G3 [endoplasmic reticulum]. KLMA_40627_M9_ERNG_FL_NG_Htm1p_Pdi1P complex ER demanosylation, no gene assigned.
- 160 H2O[endoplasmic reticulum] + 160 ATP [endoplasmic reticulum] + KLMA_40627_M9_misf2 [endoplasmic reticulum] → 160 H+[endoplasmic reticulum] + 160 phosphate [endoplasmic reticulum] + 160 ADP [endoplasmic reticulum] + KLMA_40627_M9_misfolding_acc [endoplasmic reticulum]. KLMA 40627 M9 cycle accumulation sec acc kar2p complex, no gene assigned.
- 3 H2O[endoplasmic reticulum] + KLMA_50001_G3M9 [endoplasmic reticulum] → 3 D-glucose[endoplasmic reticulum] + KLMA_50001_G2M9 [endoplasmic reticulum]. KLMA_50001_ERNG_FLI_NG_Cwh41p_complex ER Glycan trimming I, no gene assigned.
- 3 H2O[endoplasmic reticulum] + KLMA_50001_G2M9 [endoplasmic reticulum] → 3 D-glucose[endoplasmic reticulum] + KLMA_50001_G1M9 [endoplasmic reticulum]. KLMA_50001_ERNG_FLII_NG_Rot2p_complex ER Glycan trimming II, no gene assigned.
- 3 H2O[endoplasmic reticulum] + KLMA_50001_G1M9 [endoplasmic reticulum] → 3 D-glucose[endoplasmic reticulum] + KLMA_50001_M9 [endoplasmic reticulum]. KLMA_50001_ERNG_FLIII_NG_Rot2p_complex ER Glycan trimming III, no gene assigned.
- 3 H2O[endoplasmic reticulum] + KLMA_50001_M9 [endoplasmic reticulum] → 3 D-mannose [endoplasmic reticulum] + KLMA_50001_M8 [endoplasmic reticulum]. KLMA_50001_ERNG_FLIV_NG_Mns1p_complex ER demanosylation I, no gene assigned.
- H2O[endoplasmic reticulum] + GTP [endoplasmic reticulum] + KLMA_50001_M8 [endoplasmic reticulum] → H+[endoplasmic reticulum] + GDP [endoplasmic reticulum] + phosphate [endoplasmic reticulum] + KLMA_50001_M8_COP_coated [endoplasmic reticulum]. KLMA_50001_M8_COPII_TransM_ERGL1B_sec_Sec12p_Sar1p_Sec23p_Sec24p_Bet1p_Bos1p_complex Pre budding complex forming for soluble proteins, no gene assigned.
- KLMA_50001_M8_COP_coated [endoplasmic reticulum] → KLMA 50001 M8 COP coated [cytoplasm]. KLMA_50001_M8_COPII_common_ERGLA_Sec12p_Sar1p_Sec23p_Sec24p_Erv29p COPII formation, no gene assigned.
- H2O [cytoplasm] + GTP [cytoplasm] + KLMA 50001 M8 COP coated [cytoplasm] → H+ [cytoplasm] + phosphate [cytoplasm] + GDP [cytoplasm] + KLMA 50001 M8[Golgi] [Golgi]. KLMA_50001_M8_COPII_common_ERGLA_Ypt1p_Uso1p_bug1p_Bet3p_Bet5p_Trs20p_Trs23p_Trs31p_Trs33p COPII fusion, no gene assigned.
- 14 H2O[endoplasmic reticulum] + 14 ATP [endoplasmic reticulum] + KLMA_50001_M9 [endoplasmic reticulum] → 14 H+[endoplasmic reticulum] + 14 phosphate [endoplasmic reticulum] + 14 ADP [endoplasmic reticulum] + KLMA_50001_M9_misf [endoplasmic reticulum]. KLMA 50001 M9 ERAD misfold sec Kar2p complex, no gene assigned.
- 3 H2O[endoplasmic reticulum] + KLMA_50001_M9_misf_G1 [endoplasmic reticulum] → 3 D-mannose [endoplasmic reticulum] + KLMA_50001_M9_misf_G2 [endoplasmic reticulum]. KLMA_50001_M9_ER demanosylation_s_ERAD3A_sec_Mns1p_complex, no gene assigned.
- 3 H2O[endoplasmic reticulum] + KLMA_50001_M9_misf_G2 [endoplasmic reticulum] → 3 D-mannose [endoplasmic reticulum] + KLMA_50001_M9_misf_G3 [endoplasmic reticulum]. KLMA_50001_M9_ERNG_FL_NG_Htm1p_Pdi1P complex ER demanosylation, no gene assigned.
- 140 H2O[endoplasmic reticulum] + 140 ATP [endoplasmic reticulum] + KLMA_50001_M9_misf2 [endoplasmic reticulum] → 140 H+[endoplasmic reticulum] + 140 phosphate [endoplasmic reticulum] + 140 ADP [endoplasmic reticulum] + KLMA_50001_M9_misfolding_acc [endoplasmic reticulum]. KLMA 50001 M9 cycle accumulation sec acc kar2p complex, no gene assigned.
- 7 H2O[endoplasmic reticulum] + KLMA_50020_G3M9 [endoplasmic reticulum] → 7 D-glucose[endoplasmic reticulum] + KLMA_50020_G2M9 [endoplasmic reticulum]. KLMA_50020_ERNG_FLI_NG_Cwh41p_complex ER Glycan trimming I, no gene assigned.
- 7 H2O[endoplasmic reticulum] + KLMA_50020_G2M9 [endoplasmic reticulum] → 7 D-glucose[endoplasmic reticulum] + KLMA_50020_G1M9 [endoplasmic reticulum]. KLMA_50020_ERNG_FLII_NG_Rot2p_complex ER Glycan trimming II, no gene assigned.
- 7 H2O[endoplasmic reticulum] + KLMA_50020_G1M9 [endoplasmic reticulum] → 7 D-glucose[endoplasmic reticulum] + KLMA_50020_M9 [endoplasmic reticulum]. KLMA_50020_ERNG_FLIII_NG_Rot2p_complex ER Glycan trimming III, no gene assigned.
- 7 H2O[endoplasmic reticulum] + KLMA_50020_M9 [endoplasmic reticulum] → 7 D-mannose [endoplasmic reticulum] + KLMA_50020_M8 [endoplasmic reticulum]. KLMA_50020_ERNG_FLIV_NG_Mns1p_complex ER demanosylation I, no gene assigned.
- H2O[endoplasmic reticulum] + GTP [endoplasmic reticulum] + KLMA_50020_M8 [endoplasmic reticulum] → H+[endoplasmic reticulum] + GDP [endoplasmic reticulum] + phosphate [endoplasmic reticulum] + KLMA_50020_M8_COP_coated [endoplasmic reticulum]. KLMA_50020_M8_COPII_TransM_ERGL1B_sec_Sec12p_Sar1p_Sec23p_Sec24p_Bet1p_Bos1p_complex Pre budding complex forming for soluble proteins, no gene assigned.
- KLMA_50020_M8_COP_coated [endoplasmic reticulum] → KLMA 50020 M8 COP coated [cytoplasm]. KLMA_50020_M8_COPII_common_ERGLA_Sec12p_Sar1p_Sec23p_Sec24p_Erv29p COPII formation, no gene assigned.
- H2O [cytoplasm] + GTP [cytoplasm] + KLMA 50020 M8 COP coated [cytoplasm] → H+ [cytoplasm] + phosphate [cytoplasm] + GDP [cytoplasm] + KLMA 50020 M8[Golgi] [Golgi]. KLMA_50020_M8_COPII_common_ERGLA_Ypt1p_Uso1p_bug1p_Bet3p_Bet5p_Trs20p_Trs23p_Trs31p_Trs33p COPII fusion, no gene assigned.
- 16 H2O[endoplasmic reticulum] + 16 ATP [endoplasmic reticulum] + KLMA_50020_M9 [endoplasmic reticulum] → 16 H+[endoplasmic reticulum] + 16 phosphate [endoplasmic reticulum] + 16 ADP [endoplasmic reticulum] + KLMA_50020_M9_misf [endoplasmic reticulum]. KLMA 50020 M9 ERAD misfold sec Kar2p complex, no gene assigned.
- 7 H2O[endoplasmic reticulum] + KLMA_50020_M9_misf_G1 [endoplasmic reticulum] → 7 D-mannose [endoplasmic reticulum] + KLMA_50020_M9_misf_G2 [endoplasmic reticulum]. KLMA_50020_M9_ER demanosylation_s_ERAD3A_sec_Mns1p_complex, no gene assigned.
- 7 H2O[endoplasmic reticulum] + KLMA_50020_M9_misf_G2 [endoplasmic reticulum] → 7 D-mannose [endoplasmic reticulum] + KLMA_50020_M9_misf_G3 [endoplasmic reticulum]. KLMA_50020_M9_ERNG_FL_NG_Htm1p_Pdi1P complex ER demanosylation, no gene assigned.
- 160 H2O[endoplasmic reticulum] + 160 ATP [endoplasmic reticulum] + KLMA_50020_M9_misf2 [endoplasmic reticulum] → 160 H+[endoplasmic reticulum] + 160 phosphate [endoplasmic reticulum] + 160 ADP [endoplasmic reticulum] + KLMA_50020_M9_misfolding_acc [endoplasmic reticulum]. KLMA 50020 M9 cycle accumulation sec acc kar2p complex, no gene assigned.
- 2 H2O[endoplasmic reticulum] + KLMA_50032_OG_M1_G3M9 [endoplasmic reticulum] → 2 D-glucose[endoplasmic reticulum] + KLMA_50032_OG_M1_G2M9 [endoplasmic reticulum]. KLMA_50032_OG_M1_ERNG_FLI_NG_Cwh41p_complex ER Glycan trimming I, no gene assigned.
- 2 H2O[endoplasmic reticulum] + KLMA_50032_OG_M1_G2M9 [endoplasmic reticulum] → 2 D-glucose[endoplasmic reticulum] + KLMA_50032_OG_M1_G1M9 [endoplasmic reticulum]. KLMA_50032_OG_M1_ERNG_FLII_NG_Rot2p_complex ER Glycan trimming II, no gene assigned.
- 2 H2O[endoplasmic reticulum] + KLMA_50032_OG_M1_G1M9 [endoplasmic reticulum] → 2 D-glucose[endoplasmic reticulum] + KLMA_50032_OG_M1_M9 [endoplasmic reticulum]. KLMA_50032_OG_M1_ERNG_FLIII_NG_Rot2p_complex ER Glycan trimming III, no gene assigned.
- 2 H2O[endoplasmic reticulum] + KLMA_50032_OG_M1_M9 [endoplasmic reticulum] → 2 D-mannose [endoplasmic reticulum] + KLMA_50032_OG_M1_M8 [endoplasmic reticulum]. KLMA_50032_OG_M1_ERNG_FLIV_NG_Mns1p_complex ER demanosylation I, no gene assigned.
- H2O[endoplasmic reticulum] + GTP [endoplasmic reticulum] + KLMA_50032_OG_M1_M8 [endoplasmic reticulum] → H+[endoplasmic reticulum] + GDP [endoplasmic reticulum] + phosphate [endoplasmic reticulum] + KLMA_50032_OG_M1_M8_COP_coated [endoplasmic reticulum]. KLMA_50032_OG_M1_M8_COPII_TransM_ERGL1B_sec_Sec12p_Sar1p_Sec23p_Sec24p_Bet1p_Bos1p_complex Pre budding complex forming for soluble proteins, no gene assigned.
- KLMA_50032_OG_M1_M8_COP_coated [endoplasmic reticulum] → KLMA 50032 OG M1 M8 COP coated [cytoplasm]. KLMA_50032_OG_M1_M8_COPII_common_ERGLA_Sec12p_Sar1p_Sec23p_Sec24p_Erv29p COPII formation, no gene assigned.
- H2O [cytoplasm] + GTP [cytoplasm] + KLMA 50032 OG M1 M8 COP coated [cytoplasm] → H+ [cytoplasm] + phosphate [cytoplasm] + GDP [cytoplasm] + KLMA 50032 OG M1 M8[Golgi] [Golgi]. KLMA_50032_OG_M1_M8_COPII_common_ERGLA_Ypt1p_Uso1p_bug1p_Bet3p_Bet5p_Trs20p_Trs23p_Trs31p_Trs33p COPII fusion, no gene assigned.
- 14 H2O[endoplasmic reticulum] + 14 ATP [endoplasmic reticulum] + KLMA_50032_OG_M1_M9 [endoplasmic reticulum] → 14 H+[endoplasmic reticulum] + 14 phosphate [endoplasmic reticulum] + 14 ADP [endoplasmic reticulum] + KLMA_50032_OG_M1_M9_misf [endoplasmic reticulum]. KLMA 50032 OG M1 M9 ERAD misfold sec Kar2p complex, no gene assigned.
- 2 H2O[endoplasmic reticulum] + KLMA_50032_OG_M1_M9_misf_G1 [endoplasmic reticulum] → 2 D-mannose [endoplasmic reticulum] + KLMA_50032_OG_M1_M9_misf_G2 [endoplasmic reticulum]. KLMA_50032_OG_M1_M9_ER demanosylation_s_ERAD3A_sec_Mns1p_complex, no gene assigned.
- 2 H2O[endoplasmic reticulum] + KLMA_50032_OG_M1_M9_misf_G2 [endoplasmic reticulum] → 2 D-mannose [endoplasmic reticulum] + KLMA_50032_OG_M1_M9_misf_G3 [endoplasmic reticulum]. KLMA_50032_OG_M1_M9_ERNG_FL_NG_Htm1p_Pdi1P complex ER demanosylation, no gene assigned.
- 140 H2O[endoplasmic reticulum] + 140 ATP [endoplasmic reticulum] + KLMA_50032_OG_M1_M9_misf2 [endoplasmic reticulum] → 140 H+[endoplasmic reticulum] + 140 phosphate [endoplasmic reticulum] + 140 ADP [endoplasmic reticulum] + KLMA_50032_OG_M1_M9_misfolding_acc [endoplasmic reticulum]. KLMA 50032 OG M1 M9 cycle accumulation sec acc kar2p complex, no gene assigned.
- 15 H2O[endoplasmic reticulum] + 15 ATP [endoplasmic reticulum] + KLMA_50040 [endoplasmic reticulum] → 15 H+[endoplasmic reticulum] + 15 phosphate [endoplasmic reticulum] + 15 ADP [endoplasmic reticulum] + KLMA_50040_misf [endoplasmic reticulum]. KLMA 50040 ERAD misfold sec Kar2p complex, no gene assigned.
- 150 H2O[endoplasmic reticulum] + 150 ATP [endoplasmic reticulum] + KLMA_50040_misf2 [endoplasmic reticulum] → 150 H+[endoplasmic reticulum] + 150 phosphate [endoplasmic reticulum] + 150 ADP [endoplasmic reticulum] + KLMA_50040_misfolding_acc [endoplasmic reticulum]. KLMA 50040 cycle accumulation sec acc kar2p complex, no gene assigned.
- H2O[endoplasmic reticulum] + GTP [endoplasmic reticulum] + KLMA_50040 [endoplasmic reticulum] → H+[endoplasmic reticulum] + GDP [endoplasmic reticulum] + phosphate [endoplasmic reticulum] + KLMA_50040_COP_coated [endoplasmic reticulum]. KLMA_50040_COPII_TransM_ERGL1B_sec_Sec12p_Sar1p_Sec23p_Sec24p_Bet1p_Bos1p_complex Pre budding complex forming for soluble proteins, no gene assigned.
- KLMA_50040_COP_coated [endoplasmic reticulum] → KLMA 50040 COP coated [cytoplasm]. KLMA_50040_COPII_common_ERGLA_Sec12p_Sar1p_Sec23p_Sec24p_Erv29p COPII formation, no gene assigned.
- H2O [cytoplasm] + GTP [cytoplasm] + KLMA 50040 COP coated [cytoplasm] → H+ [cytoplasm] + phosphate [cytoplasm] + GDP [cytoplasm] + KLMA_50040[Golgi] [Golgi]. KLMA_50040_COPII_common_ERGLA_Ypt1p_Uso1p_bug1p_Bet3p_Bet5p_Trs20p_Trs23p_Trs31p_Trs33p COPII fusion, no gene assigned.
- 6-O-2-O-((2-aminoethyl)phosphoryl)-alpha-D-mannosyl-(1-2)-{alpha-D-mannosyl-2-O-((2-aminoethyl)phosphoryl)-(1-2)-alpha-D-mannosyl-(1-6)-2-O-((2-aminoethyl)phosphoryl)-alpha-D-mannosyl-(1-4)-alpha-D-glucosaminyl}-O-acyl-1-phosphatidyl-1D-myo-inositol [endoplasmic reticulum] + KLMA_10689 [endoplasmic reticulum] → H2O[endoplasmic reticulum] + KLMA_10689_GPI_G1 [endoplasmic reticulum]. KLMA_10689_GPI_the luminal part of the protein is attached to a GPI anchor via a phosphoethanolaminethe luminal part of the protein is attached to a GPI anchor via a phosphoethanolamine_GPIR_complex, no gene assigned.
- KLMA_10689_GPI_G1 [endoplasmic reticulum] → palmitate [endoplasmic reticulum membrane] + KLMA_10689_GPI_G2 [endoplasmic reticulum]. KLMA_10689_GPI_removes the acyl chain from the inositol_Bst1p, no gene assigned.
- 15 H2O[endoplasmic reticulum] + 15 ATP [endoplasmic reticulum] + KLMA_50049 [endoplasmic reticulum] → 15 H+[endoplasmic reticulum] + 15 phosphate [endoplasmic reticulum] + 15 ADP [endoplasmic reticulum] + KLMA_50049_misf [endoplasmic reticulum]. KLMA 50049 ERAD misfold sec Kar2p complex, no gene assigned.
- 150 H2O[endoplasmic reticulum] + 150 ATP [endoplasmic reticulum] + KLMA_50049_misf2 [endoplasmic reticulum] → 150 H+[endoplasmic reticulum] + 150 phosphate [endoplasmic reticulum] + 150 ADP [endoplasmic reticulum] + KLMA_50049_misfolding_acc [endoplasmic reticulum]. KLMA 50049 cycle accumulation sec acc kar2p complex, no gene assigned.
- H2O[endoplasmic reticulum] + GTP [endoplasmic reticulum] + KLMA_50049 [endoplasmic reticulum] → H+[endoplasmic reticulum] + GDP [endoplasmic reticulum] + phosphate [endoplasmic reticulum] + KLMA_50049_COP_coated [endoplasmic reticulum]. KLMA_50049_COPII_TransM_ERGL1B_sec_Sec12p_Sar1p_Sec23p_Sec24p_Bet1p_Bos1p_complex Pre budding complex forming for soluble proteins, no gene assigned.
- KLMA_50049_COP_coated [endoplasmic reticulum] → KLMA 50049 COP coated [cytoplasm]. KLMA_50049_COPII_common_ERGLA_Sec12p_Sar1p_Sec23p_Sec24p_Erv29p COPII formation, no gene assigned.
- H2O [cytoplasm] + GTP [cytoplasm] + KLMA 50049 COP coated [cytoplasm] → H+ [cytoplasm] + phosphate [cytoplasm] + GDP [cytoplasm] + KLMA_50049[Golgi] [Golgi]. KLMA_50049_COPII_common_ERGLA_Ypt1p_Uso1p_bug1p_Bet3p_Bet5p_Trs20p_Trs23p_Trs31p_Trs33p COPII fusion, no gene assigned.
- 10 H2O[endoplasmic reticulum] + 10 ATP [endoplasmic reticulum] + KLMA_50065 [endoplasmic reticulum] → 10 H+[endoplasmic reticulum] + 10 phosphate [endoplasmic reticulum] + 10 ADP [endoplasmic reticulum] + KLMA_50065_misf [endoplasmic reticulum]. KLMA 50065 ERAD misfold sec Kar2p complex, no gene assigned.
- 100 H2O[endoplasmic reticulum] + 100 ATP [endoplasmic reticulum] + KLMA_50065_misf2 [endoplasmic reticulum] → 100 H+[endoplasmic reticulum] + 100 phosphate [endoplasmic reticulum] + 100 ADP [endoplasmic reticulum] + KLMA_50065_misfolding_acc [endoplasmic reticulum]. KLMA 50065 cycle accumulation sec acc kar2p complex, no gene assigned.
- H2O[endoplasmic reticulum] + GTP [endoplasmic reticulum] + KLMA_50065 [endoplasmic reticulum] → H+[endoplasmic reticulum] + GDP [endoplasmic reticulum] + phosphate [endoplasmic reticulum] + KLMA_50065_COP_coated [endoplasmic reticulum]. KLMA_50065_COPII_TransM_ERGL1B_sec_Sec12p_Sar1p_Sec23p_Sec24p_Bet1p_Bos1p_complex Pre budding complex forming for soluble proteins, no gene assigned.
- KLMA_50065_COP_coated [endoplasmic reticulum] → KLMA 50065 COP coated [cytoplasm]. KLMA_50065_COPII_common_ERGLA_Sec12p_Sar1p_Sec23p_Sec24p_Erv29p COPII formation, no gene assigned.
- H2O [cytoplasm] + GTP [cytoplasm] + KLMA 50065 COP coated [cytoplasm] → H+ [cytoplasm] + phosphate [cytoplasm] + GDP [cytoplasm] + KLMA_50065[Golgi] [Golgi]. KLMA_50065_COPII_common_ERGLA_Ypt1p_Uso1p_bug1p_Bet3p_Bet5p_Trs20p_Trs23p_Trs31p_Trs33p COPII fusion, no gene assigned.
- 3 H2O[endoplasmic reticulum] + KLMA_50071_G3M9 [endoplasmic reticulum] → 3 D-glucose[endoplasmic reticulum] + KLMA_50071_G2M9 [endoplasmic reticulum]. KLMA_50071_ERNG_FLI_NG_Cwh41p_complex ER Glycan trimming I, no gene assigned.
- 3 H2O[endoplasmic reticulum] + KLMA_50071_G2M9 [endoplasmic reticulum] → 3 D-glucose[endoplasmic reticulum] + KLMA_50071_G1M9 [endoplasmic reticulum]. KLMA_50071_ERNG_FLII_NG_Rot2p_complex ER Glycan trimming II, no gene assigned.
- 3 H2O[endoplasmic reticulum] + KLMA_50071_G1M9 [endoplasmic reticulum] → 3 D-glucose[endoplasmic reticulum] + KLMA_50071_M9 [endoplasmic reticulum]. KLMA_50071_ERNG_FLIII_NG_Rot2p_complex ER Glycan trimming III, no gene assigned.
- 3 H2O[endoplasmic reticulum] + KLMA_50071_M9 [endoplasmic reticulum] → 3 D-mannose [endoplasmic reticulum] + KLMA_50071_M8 [endoplasmic reticulum]. KLMA_50071_ERNG_FLIV_NG_Mns1p_complex ER demanosylation I, no gene assigned.
- H2O[endoplasmic reticulum] + GTP [endoplasmic reticulum] + KLMA_50071_M8 [endoplasmic reticulum] → H+[endoplasmic reticulum] + GDP [endoplasmic reticulum] + phosphate [endoplasmic reticulum] + KLMA_50071_M8_COP_coated [endoplasmic reticulum]. KLMA_50071_M8_COPII_TransM_ERGL1B_sec_Sec12p_Sar1p_Sec23p_Sec24p_Bet1p_Bos1p_complex Pre budding complex forming for soluble proteins, no gene assigned.
- KLMA_50071_M8_COP_coated [endoplasmic reticulum] → KLMA 50071 M8 COP coated [cytoplasm]. KLMA_50071_M8_COPII_common_ERGLA_Sec12p_Sar1p_Sec23p_Sec24p_Erv29p COPII formation, no gene assigned.
- H2O [cytoplasm] + GTP [cytoplasm] + KLMA 50071 M8 COP coated [cytoplasm] → H+ [cytoplasm] + phosphate [cytoplasm] + GDP [cytoplasm] + KLMA 50071 M8[Golgi] [Golgi]. KLMA_50071_M8_COPII_common_ERGLA_Ypt1p_Uso1p_bug1p_Bet3p_Bet5p_Trs20p_Trs23p_Trs31p_Trs33p COPII fusion, no gene assigned.
- 20 H2O[endoplasmic reticulum] + 20 ATP [endoplasmic reticulum] + KLMA_50071_M9 [endoplasmic reticulum] → 20 H+[endoplasmic reticulum] + 20 phosphate [endoplasmic reticulum] + 20 ADP [endoplasmic reticulum] + KLMA_50071_M9_misf [endoplasmic reticulum]. KLMA 50071 M9 ERAD misfold sec Kar2p complex, no gene assigned.
- 3 H2O[endoplasmic reticulum] + KLMA_50071_M9_misf_G1 [endoplasmic reticulum] → 3 D-mannose [endoplasmic reticulum] + KLMA_50071_M9_misf_G2 [endoplasmic reticulum]. KLMA_50071_M9_ER demanosylation_s_ERAD3A_sec_Mns1p_complex, no gene assigned.
- 3 H2O[endoplasmic reticulum] + KLMA_50071_M9_misf_G2 [endoplasmic reticulum] → 3 D-mannose [endoplasmic reticulum] + KLMA_50071_M9_misf_G3 [endoplasmic reticulum]. KLMA_50071_M9_ERNG_FL_NG_Htm1p_Pdi1P complex ER demanosylation, no gene assigned.
- 200 H2O[endoplasmic reticulum] + 200 ATP [endoplasmic reticulum] + KLMA_50071_M9_misf2 [endoplasmic reticulum] → 200 H+[endoplasmic reticulum] + 200 phosphate [endoplasmic reticulum] + 200 ADP [endoplasmic reticulum] + KLMA_50071_M9_misfolding_acc [endoplasmic reticulum]. KLMA 50071 M9 cycle accumulation sec acc kar2p complex, no gene assigned.
- 8 H2O[endoplasmic reticulum] + 8 ATP [endoplasmic reticulum] + KLMA_50073 [endoplasmic reticulum] → 8 H+[endoplasmic reticulum] + 8 phosphate [endoplasmic reticulum] + 8 ADP [endoplasmic reticulum] + KLMA_50073_misf [endoplasmic reticulum]. KLMA 50073 ERAD misfold sec Kar2p complex, no gene assigned.
- 80 H2O[endoplasmic reticulum] + 80 ATP [endoplasmic reticulum] + KLMA_50073_misf2 [endoplasmic reticulum] → 80 H+[endoplasmic reticulum] + 80 phosphate [endoplasmic reticulum] + 80 ADP [endoplasmic reticulum] + KLMA_50073_misfolding_acc [endoplasmic reticulum]. KLMA 50073 cycle accumulation sec acc kar2p complex, no gene assigned.
- H2O[endoplasmic reticulum] + GTP [endoplasmic reticulum] + KLMA_50073 [endoplasmic reticulum] → H+[endoplasmic reticulum] + GDP [endoplasmic reticulum] + phosphate [endoplasmic reticulum] + KLMA_50073_COP_coated [endoplasmic reticulum]. KLMA_50073_COPII_TransM_ERGL1B_sec_Sec12p_Sar1p_Sec23p_Sec24p_Bet1p_Bos1p_complex Pre budding complex forming for soluble proteins, no gene assigned.
- KLMA_50073_COP_coated [endoplasmic reticulum] → KLMA 50073 COP coated [cytoplasm]. KLMA_50073_COPII_common_ERGLA_Sec12p_Sar1p_Sec23p_Sec24p_Erv29p COPII formation, no gene assigned.
- H2O [cytoplasm] + GTP [cytoplasm] + KLMA 50073 COP coated [cytoplasm] → H+ [cytoplasm] + phosphate [cytoplasm] + GDP [cytoplasm] + KLMA_50073[Golgi] [Golgi]. KLMA_50073_COPII_common_ERGLA_Ypt1p_Uso1p_bug1p_Bet3p_Bet5p_Trs20p_Trs23p_Trs31p_Trs33p COPII fusion, no gene assigned.
- 12 H2O[endoplasmic reticulum] + 12 ATP [endoplasmic reticulum] + KLMA_50087 [endoplasmic reticulum] → 12 H+[endoplasmic reticulum] + 12 phosphate [endoplasmic reticulum] + 12 ADP [endoplasmic reticulum] + KLMA_50087_misf [endoplasmic reticulum]. KLMA 50087 ERAD misfold sec Kar2p complex, no gene assigned.
- 120 H2O[endoplasmic reticulum] + 120 ATP [endoplasmic reticulum] + KLMA_50087_misf2 [endoplasmic reticulum] → 120 H+[endoplasmic reticulum] + 120 phosphate [endoplasmic reticulum] + 120 ADP [endoplasmic reticulum] + KLMA_50087_misfolding_acc [endoplasmic reticulum]. KLMA 50087 cycle accumulation sec acc kar2p complex, no gene assigned.
- H2O[endoplasmic reticulum] + GTP [endoplasmic reticulum] + KLMA_50087 [endoplasmic reticulum] → H+[endoplasmic reticulum] + GDP [endoplasmic reticulum] + phosphate [endoplasmic reticulum] + KLMA_50087_COP_coated [endoplasmic reticulum]. KLMA_50087_COPII_TransM_ERGL1B_sec_Sec12p_Sar1p_Sec23p_Sec24p_Bet1p_Bos1p_complex Pre budding complex forming for soluble proteins, no gene assigned.
- KLMA_50087_COP_coated [endoplasmic reticulum] → KLMA 50087 COP coated [cytoplasm]. KLMA_50087_COPII_common_ERGLA_Sec12p_Sar1p_Sec23p_Sec24p_Erv29p COPII formation, no gene assigned.
- H2O [cytoplasm] + GTP [cytoplasm] + KLMA 50087 COP coated [cytoplasm] → H+ [cytoplasm] + phosphate [cytoplasm] + GDP [cytoplasm] + KLMA_50087[Golgi] [Golgi]. KLMA_50087_COPII_common_ERGLA_Ypt1p_Uso1p_bug1p_Bet3p_Bet5p_Trs20p_Trs23p_Trs31p_Trs33p COPII fusion, no gene assigned.
- 3 H2O[endoplasmic reticulum] + 3 ATP [endoplasmic reticulum] + KLMA_50112 [endoplasmic reticulum] → 3 H+[endoplasmic reticulum] + 3 phosphate [endoplasmic reticulum] + 3 ADP [endoplasmic reticulum] + KLMA_50112_misf [endoplasmic reticulum]. KLMA 50112 ERAD misfold sec Kar2p complex, no gene assigned.
- 30 H2O[endoplasmic reticulum] + 30 ATP [endoplasmic reticulum] + KLMA_50112_misf2 [endoplasmic reticulum] → 30 H+[endoplasmic reticulum] + 30 phosphate [endoplasmic reticulum] + 30 ADP [endoplasmic reticulum] + KLMA_50112_misfolding_acc [endoplasmic reticulum]. KLMA 50112 cycle accumulation sec acc kar2p complex, no gene assigned.
- H2O[endoplasmic reticulum] + GTP [endoplasmic reticulum] + KLMA_50112 [endoplasmic reticulum] → H+[endoplasmic reticulum] + GDP [endoplasmic reticulum] + phosphate [endoplasmic reticulum] + KLMA_50112_COP_coated [endoplasmic reticulum]. KLMA_50112_COPII_TransM_ERGL1B_sec_Sec12p_Sar1p_Sec23p_Sec24p_Bet1p_Bos1p_complex Pre budding complex forming for soluble proteins, no gene assigned.
- KLMA_50112_COP_coated [endoplasmic reticulum] → KLMA 50112 COP coated [cytoplasm]. KLMA_50112_COPII_common_ERGLA_Sec12p_Sar1p_Sec23p_Sec24p_Erv29p COPII formation, no gene assigned.
- H2O [cytoplasm] + GTP [cytoplasm] + KLMA 50112 COP coated [cytoplasm] → H+ [cytoplasm] + phosphate [cytoplasm] + GDP [cytoplasm] + KLMA_50112[Golgi] [Golgi]. KLMA_50112_COPII_common_ERGLA_Ypt1p_Uso1p_bug1p_Bet3p_Bet5p_Trs20p_Trs23p_Trs31p_Trs33p COPII fusion, no gene assigned.
- 33 H2O[endoplasmic reticulum] + 33 ATP [endoplasmic reticulum] + KLMA_50118 [endoplasmic reticulum] → 33 H+[endoplasmic reticulum] + 33 phosphate [endoplasmic reticulum] + 33 ADP [endoplasmic reticulum] + KLMA_50118_misf [endoplasmic reticulum]. KLMA 50118 ERAD misfold sec Kar2p complex, no gene assigned.
- 330 H2O[endoplasmic reticulum] + 330 ATP [endoplasmic reticulum] + KLMA_50118_misf2 [endoplasmic reticulum] → 330 H+[endoplasmic reticulum] + 330 phosphate [endoplasmic reticulum] + 330 ADP [endoplasmic reticulum] + KLMA_50118_misfolding_acc [endoplasmic reticulum]. KLMA 50118 cycle accumulation sec acc kar2p complex, no gene assigned.
- H2O[endoplasmic reticulum] + GTP [endoplasmic reticulum] + KLMA_50118 [endoplasmic reticulum] → H+[endoplasmic reticulum] + GDP [endoplasmic reticulum] + phosphate [endoplasmic reticulum] + KLMA_50118_COP_coated [endoplasmic reticulum]. KLMA_50118_COPII_TransM_ERGL1B_sec_Sec12p_Sar1p_Sec23p_Sec24p_Bet1p_Bos1p_complex Pre budding complex forming for soluble proteins, no gene assigned.
- KLMA_50118_COP_coated [endoplasmic reticulum] → KLMA 50118 COP coated [cytoplasm]. KLMA_50118_COPII_common_ERGLA_Sec12p_Sar1p_Sec23p_Sec24p_Erv29p COPII formation, no gene assigned.
- H2O [cytoplasm] + GTP [cytoplasm] + KLMA 50118 COP coated [cytoplasm] → H+ [cytoplasm] + phosphate [cytoplasm] + GDP [cytoplasm] + KLMA_50118[Golgi] [Golgi]. KLMA_50118_COPII_common_ERGLA_Ypt1p_Uso1p_bug1p_Bet3p_Bet5p_Trs20p_Trs23p_Trs31p_Trs33p COPII fusion, no gene assigned.